One subsystem of CC (cumbof/muODE), a genome-scale metabolic model of an organism or community that the file does not name: 44 reactions and 4 genes.

1. Succinate:CoA ligase (ADP-forming), EC 6.2.1.5
   ATP + CoA + Succinate <=> Phosphate + ADP + Succinyl-CoA  (cytosol)

2. Succinyl-CoA:acetyl-CoA C-acyltransferase, EC 2.3.1.16, 2.3.1.9
   CoA + 3-Oxoadipyl-CoA => Acetyl-CoA + Succinyl-CoA  (cytosol)
   Genes: CP102277_1_854 or CP102277_1_857

3. (S)-3-Hydroxybutanoyl-CoA:NAD+ oxidoreductase, EC 1.1.1.35
   NAD + (S)-3-Hydroxybutyryl-CoA <=> H+ + NADH + Acetoacetyl-CoA  (cytosol)
   Genes: CP102277_1_859

4. Itaconate:CoA ligase (ADP-forming), EC 6.2.1.5
   H+ + ATP + CoA + Itaconate <=> Phosphate + ADP + Itaconyl-CoA  (cytosol)

5. 3-Hydroxypropionyl-CoA hydro-lyase, EC 4.2.1.116
   3-Hydroxypropanoyl-CoA <=> H2O + Acrylyl-CoA  (cytosol)
   Genes: CP102277_1_858

6. 3-Hydroxyisopentyl-CoA hydro-lyase, EC 4.2.1.17
   3-Hydroxyisovaleryl-CoA <=> H2O + H+ + Dimethylacryloyl-CoA  (cytosol)
   Genes: CP102277_1_858

7. (S)-3-Hydroxydodecanoyl-CoA hydro-lyase, EC 4.2.1.74
   (S)-3-Hydroxydodecanoyl-CoA <=> H2O + (2E)-Dodecenoyl-CoA  (cytosol)
   Genes: CP102277_1_858

8. (2S,3S)-3-Hydroxy-2-methylbutanoyl-CoA hydro-liase, EC 4.2.1.150
   2-methyl-3-hydroxy-butyryl-CoA <=> H2O + Tiglyl-CoA  (cytosol)
   Genes: CP102277_1_858

9. Enoyl-CoA-hydratase-1, EC 4.2.1.17
   H2O + H+ + Tiglyl-CoA <=> 3-Hydroxy-2-methyl-butyryl-CoA  (cytosol)
   Genes: CP102277_1_858

10. (S)-3-Hydroxyisobutyryl-CoA hydro-lyase, EC 4.2.1.150
   H2O + Methacrylyl-CoA <=> (S)-3-Hydroxyisobutyryl-CoA  (cytosol)
   Genes: CP102277_1_858

11. (S)-3-Hydroxyhexadecanoyl-CoA:NAD+ oxidoreductase, EC 1.1.1.35
   NAD + (S)-3-Hydroxyhexadecanoyl-CoA <=> H+ + NADH + 3-Oxopalmitoyl-CoA  (cytosol)
   Genes: CP102277_1_859

12. (S)-3-Hydroxyhexadecanoyl-CoA hydro-lyase, EC 4.2.1.74
   (S)-3-Hydroxyhexadecanoyl-CoA <=> H2O + (2E)-Hexadecenoyl-CoA  (cytosol)
   Genes: CP102277_1_858

13. (S)-3-Hydroxydodecanoyl-CoA:NAD+ oxidoreductase, EC 1.1.1.35
   NAD + (S)-3-Hydroxydodecanoyl-CoA <=> H+ + NADH + 3-Oxododecanoyl-CoA  (cytosol)
   Genes: CP102277_1_859

14. (S)-Hydroxydecanoyl-CoA:NAD+ oxidoreductase, EC 1.1.1.35
   NAD + (S)-Hydroxydecanoyl-CoA <=> H+ + NADH + 3-Oxodecanoyl-CoA  (cytosol)
   Genes: CP102277_1_859

15. (S)-Hydroxydecanoyl-CoA hydro-lyase, EC 4.2.1.74
   (S)-Hydroxydecanoyl-CoA <=> H2O + (2E)-Decenoyl-CoA  (cytosol)
   Genes: CP102277_1_858

16. (S)-Hydroxyoctanoyl-CoA:NAD+ oxidoreductase, EC 1.1.1.35
   NAD + (S)-Hydroxyoctanoyl-CoA <=> H+ + NADH + 3-Oxooctanoyl-CoA  (cytosol)
   Genes: CP102277_1_859

17. (S)-Hydroxyoctanoyl-CoA hydro-lyase, EC 4.2.1.74
   (S)-Hydroxyoctanoyl-CoA <=> H2O + (2E)-Octenoyl-CoA  (cytosol)
   Genes: CP102277_1_858

18. (S)-Hydroxyhexanoyl-CoA:NAD+ oxidoreductase, EC 1.1.1.35
   NAD + (S)-Hydroxyhexanoyl-CoA <=> H+ + NADH + 3-Oxohexanoyl-CoA  (cytosol)
   Genes: CP102277_1_859

19. (S)-Hydroxyhexanoyl-CoA hydro-lyase, EC 4.2.1.74
   (S)-Hydroxyhexanoyl-CoA <=> H2O + (2E)-Hexenoyl-CoA  (cytosol)
   Genes: CP102277_1_858

20. 3alpha,7alpha,24-trihydroxy-5beta-cholestanoyl-CoA:NAD+ oxidoreductase, EC 1.1.1.35
   NAD + 3alpha,7alpha,24-Trihydroxy-5beta-cholestanoyl-CoA <=> H+ + NADH + 3alpha,7alpha-Dihydroxy-5beta-24-oxocholestanoyl-CoA  (cytosol)
   Genes: CP102277_1_859

21. 3alpha,7alpha,12alpha,24-tetrahydroxy-5beta-cholestanoyl-CoA:NAD+ oxidoreductase, EC 1.1.1.35
   NAD + 3alpha,7alpha,12alpha,24-Tetrahydroxy-5beta-cholestanoyl-CoA <=> H+ + NADH + 3alpha,7alpha,12alpha-Trihydroxy-5beta-24-oxocholestanoyl-CoA  (cytosol)
   Genes: CP102277_1_859

22. 3alpha,7alpha,12alpha,24-tetrahydroxy-5beta-cholestanoyl-CoA:NAD+ oxidoreductase, EC 1.1.1.35
   NAD + (24R,25R)-3alpha,7alpha,12alpha,24-Tetrahydroxy-5beta-cholestan-26- oyl-CoA <=> H+ + NADH + 3alpha,7alpha,12alpha-Trihydroxy-5beta-24-oxocholestanoyl-CoA  (cytosol)
   Genes: CP102277_1_859

23. (3S)-3-Hydroxyacyl-CoA:NAD+ oxidoreductase, EC 1.1.1.35
   NAD + (Hydroxymethylphenyl)succinyl-CoA <=> H+ + NADH + Benzoylsuccinyl-CoA  (cytosol)
   Genes: CP102277_1_859

24. cis-2-Methyl-5-isopropylhexa-2,5-dienoyl-CoA hydro-lyase, EC 4.2.1.17
   H2O + cis-2-Methyl-5-isopropylhexa-2,5-dienoyl-CoA <=> 3-Hydroxy-2,6-dimethyl-5-methylene-heptanoyl-CoA  (cytosol)
   Genes: CP102277_1_858

25. trans-2-Methyl-5-isopropylhexa-2,5-dienoyl-CoA hydro-lyase, EC 4.2.1.17
   H2O + trans-2-Methyl-5-isopropylhexa-2,5-dienoyl-CoA <=> 3-Hydroxy-2,6-dimethyl-5-methylene-heptanoyl-CoA  (cytosol)
   Genes: CP102277_1_858

26. (S)-3-hydroxyacyl-CoA:NAD+ oxidoreductase, EC 1.1.1.35
   H+ + NADH + 3-Oxoadipyl-CoA => NAD + (3S)-3-Hydroxyadipyl-CoA  (cytosol)
   Genes: CP102277_1_859

27. (3S)-3-hydroxyacyl-CoA hydro-lyase, EC 4.2.1.17
   H2O + 5-Carboxy-2-pentenoyl-CoA <=> H+ + (3S)-3-Hydroxyadipyl-CoA  (cytosol)
   Genes: CP102277_1_858

28. (3S)-3-Hydroxyacyl-CoA:NAD+ oxidoreductase, EC 1.1.1.35
   NAD + (S)-3-Hydroxyacyl-CoA <=> H+ + NADH + 3-Oxoacyl-CoA  (cytosol)
   Genes: CP102277_1_859

29. (3S)-3-Hydroxyacyl-CoA hydro-lyase, EC 4.2.1.74
   (S)-3-Hydroxyacyl-CoA <=> H2O + trans-2-Enoyl-CoA  (cytosol)
   Genes: CP102277_1_858

30. (3R)-3-Hydroxyacyl-CoA hydro-lyase, EC 4.2.1.17
   (R)-3-Hydroxyacyl-CoA <=> H2O + cis-2,3-Dehydroacyl-CoA  (cytosol)
   Genes: CP102277_1_858

31. (S)-3-Hydroxytetradecanoyl-CoA:NAD+ oxidoreductase, EC 1.1.1.35
   H+ + NADH + 3-Oxotetradecanoyl-CoA => NAD + (S)-3-Hydroxytetradecanoyl-CoA  (cytosol)
   Genes: CP102277_1_859

32. (S)-3-Hydroxytetradecanoyl-CoA hydro-lyase, EC 4.2.1.74
   (S)-3-Hydroxytetradecanoyl-CoA <=> H2O + (2E)-Tetradecenoyl-CoA  (cytosol)
   Genes: CP102277_1_858

33. rxn07679, EC 4.2.1.74
   3-Hydroxy-OPC8-CoA <=> H2O + trans-2-Enoyl-OPC8-CoA  (cytosol)
   Genes: CP102277_1_858

34. rxn07680, EC 1.1.1.35
   NAD + 3-Hydroxy-OPC8-CoA <=> H+ + NADH + 3-Oxo-OPC8-CoA  (cytosol)
   Genes: CP102277_1_859

35. rxn07683, EC 4.2.1.74
   3-Hydroxy-OPC6-CoA <=> H2O + trans-2-Enoyl-OPC6-CoA  (cytosol)
   Genes: CP102277_1_858

36. rxn07684, EC 1.1.1.35
   NAD + 3-Hydroxy-OPC6-CoA <=> H+ + NADH + 3-Oxo-OPC6-CoA  (cytosol)
   Genes: CP102277_1_859

37. rxn07687, EC 4.2.1.74
   3-Hydroxy-OPC4-CoA <=> H2O + trans-2-Enoyl-OPC4-CoA  (cytosol)
   Genes: CP102277_1_858

38. rxn07688, EC 1.1.1.35
   NAD + 3-Hydroxy-OPC4-CoA <=> H+ + NADH + 3-Oxo-OPC4-CoA  (cytosol)
   Genes: CP102277_1_859

39. 3-hydroxy-5-methylhex-4-enoyl-CoA hydro-lyase, EC 4.2.1.17
   H2O + (2E)-5-Methylhexa-2,4-dienoyl-CoA <=> 3-Hydroxy-5-methylhex-4-enoyl-CoA  (cytosol)
   Genes: CP102277_1_858

40. 3-hydroxy-5-methylhex-4-enoyl-CoA:NAD+ oxidoreductase, EC 1.1.1.35
   NAD + 3-Hydroxy-5-methylhex-4-enoyl-CoA <=> H+ + NADH + 5-Methyl-3-oxo-4-hexenoyl-CoA  (cytosol)
   Genes: CP102277_1_859

41. 3-hydroxyacyl-CoA dehydratase (3-hydroxyoctadecanoyl-CoA), EC 4.2.1.17
   (S)-3-Hydroxyoctadecanoyl-CoA <=> H2O + (2E)-Octadecenoyl-CoA  (cytosol)
   Genes: CP102277_1_858

42. 3-hydroxyacyl-CoA dehydrogenase (3-oxooctadecanoyl-CoA), EC 1.1.1.35
   NAD + (S)-3-Hydroxyoctadecanoyl-CoA => H+ + NADH + 3-Oxostearoyl-CoA  (cytosol)
   Genes: CP102277_1_859

43. Enoyl-CoA hydratase, EC 4.2.1.17
   H2O + H+ + Methacrylyl-CoA <=> 3-Hydroxyisobutyryl-CoA  (cytosol)
   Genes: CP102277_1_858

44. 3-Hydroxy-2-methylpropanoate:NAD+ oxidoreductase, EC 1.1.1.35
   NAD + (2R)-3-hydroxy-2-methylpropanoate <=> H+ + NADH + (2S)-2-methyl-3-oxopropanoate  (cytosol)
   Genes: CP102277_1_859

Subsystem: adipate biosynthesis